C_difficile_630 (cumbof/muODE): D-galactarate degradation I
Organism: an organism or community that the file does not name
3 reactions and 2 genes.

1. (R)-Glycerate:NAD+ oxidoreductase, EC 1.1.1.60
   H+ + Tartronate semialdehyde + NADH → NAD + Glycerate  (cytosol)
   Genes: NC_009089_1_2910
   KEGG R01745; MetaNetX MNXR100682

2. ATP:(R)-glycerate 2-phosphotransferase, EC 2.7.1.165
   ATP + Glycerate → H+ + ADP + 2-Phospho-D-glycerate  (cytosol)
   Genes: NC_009089_1_3195
   KEGG R08572; MetaNetX MNXR100329

3. (R)-Glycerate:NADP+ oxidoreductase, EC 1.1.1.60
   H+ + Tartronate semialdehyde + NADPH → NADP + Glycerate  (cytosol)
   Genes: NC_009089_1_2910
   KEGG R01747; MetaNetX MNXR107151